# O-Antigen nucleotide sugar biosynthesis - Chlamydia trachomatis RC-F/69
KEGG pathway ctcf00541
Organism: Chlamydia trachomatis RC-F/69 (Prokaryotes > Bacteria > Chlamydiota > Chlamydia)
The steps and any description are KEGG's general ones. This genome's genes are matched to them by orthology.
Class: Metabolism > Glycan biosynthesis and metabolism

[Reactions]
  N-Acetyl-alpha-D-glucosamine 1-phosphate => UDP-N-acetyl-alpha-D-glucosamine. UTP + N-Acetyl-alpha-D-glucosamine 1-phosphate <=> Diphosphate + UDP-N-acetyl-alpha-D-glucosamine (R00416, EC 2.7.7.23). Catalysed by bifunctional UDP-N-acetylglucosamine pyrophosphorylase / glucosamine-1-phosphate N-acetyltransferase: CTRC69_03340.

[Other genes on the map]
  CTRC69_01540: phosphoglucomutase [K01840; EC 5.4.2.8]
